One subsystem of AGORA2 Comamonas testosteroni ATCC 11996, a genome-scale metabolic model of Comamonas testosteroni ATCC 11996, version 2.01: 12 reactions and 8 genes.

reaction | equation | compartment | EC | gene rule | PMID
Erythrose 4-phosphate dehydrogenase | D-Erythrose 4-phosphate + H2O + NAD+ <-> 4-Phospho-D-erythronate + 2 H+ + NADH | cytosol | 1.2.1.72 | CTATCC11996_RS02045 | -
pyridoxine 5-phosphate synthase | 3-Amino-2-oxopropyl phosphate + 1-deoxy-D-xylulose 5-phosphate -> 2 H2O + H+ + Pyridoxine 5-phosphate + phosphate | cytosol | 2.6.99.2 | CTATCC11996_RS12660 | -
Pyridoxine 5-Phosphate Oxidase | O2 + Pyridoxine 5-phosphate -> Hydrogen peroxide + Pyridoxal 5-phosphate | cytosol | 1.4.3.5 | CTATCC11996_RS18790 | -
pyridoxine 5-phosphate oxidase (anaerboic | NAD+ + Pyridoxine 5-phosphate -> H+ + NADH + Pyridoxal 5-phosphate | cytosol | 1.4.3.5 | - | -
Pyridoxine biosynthesis glutamine amidotransferase | Glyceraldehyde 3-phosphate + L-glutamine + D-ribulose 5-phosphate(2-) -> L-glutamate + 3 H2O + H+ + phosphate + Pyridoxal 5-phosphate | cytosol | 2.4.2.- | - | -
O-Phospho-4-hydroxy-L-threonine:2-oxoglutarate aminotransferase | L-glutamate + 2-Oxo-3-hydroxy-4-phosphobutanoate <-> 2-Oxoglutarate + O-Phospho-4-hydroxy-L-threonine | cytosol | 2.6.1.52 | CTATCC11996_RS13500 | -
4-Hydroxy-L-threonine synthase | H2O + O-Phospho-4-hydroxy-L-threonine -> 4-Hydroxy-L-threonine + phosphate | cytosol | 4.2.3.1 | CTATCC11996_RS12445 | -
NAD-dependent threonine 4-phosphate dehydrogenase | NAD+ + O-Phospho-4-hydroxy-L-threonine <-> 2-Amino-3-oxo-4-phosphonooxybutyrate + H+ + NADH | cytosol | 1.1.1.262 | CTATCC11996_RS18540 or CTATCC11996_RS05745 | -
Pyridoxamine Kinase | ATP + Pyridoxamine -> ADP + H+ + Pyridoxamine 5-phosphate | cytosol | 2.7.1.35 | CTATCC11996_RS11720 | -
Pyridoxamine 5-Phosphate Oxidase | H2O + O2 + Pyridoxamine 5-phosphate -> Hydrogen peroxide + Ammonium + Pyridoxal 5-phosphate | cytosol | 1.4.3.5 | CTATCC11996_RS18790 | -
Pyridoxal Kinase | ATP + Pyridoxal -> ADP + H+ + Pyridoxal 5-phosphate | cytosol | 2.7.1.35 | CTATCC11996_RS11720 | -
Pyridoxine Kinase | ATP + Pyridoxine -> ADP + H+ + Pyridoxine 5-phosphate | cytosol | 2.7.1.35 | CTATCC11996_RS11720 | -

Genes: CTATCC11996_RS12445, CTATCC11996_RS02045, CTATCC11996_RS13500, CTATCC11996_RS18790, CTATCC11996_RS12660, CTATCC11996_RS18540, CTATCC11996_RS05745, CTATCC11996_RS11720

Subsystem: Vitamin B6 metabolism